One subsystem of SRR9222355.asm1 (Gibbons-Lab/2021_microbiome_course_data), a genome-scale metabolic model of an organism or community that the file does not name: 6 reactions and 3 genes.
The model file names no subsystems; reactions are grouped by the subsystem or pathway that their identifiers have in BiGG, VMH, KEGG or MetaCyc, so a group may be only a fragment of its pathway.

1. HMEDS
   2-C-methyl-D-erythritol 2,4-cyclodiphosphate + 2 Reduced ferredoxin → 2 Oxidized ferredoxin + H2O + Hmbpp c  (cytosol)
   Genes: k79_78_90

2. HMEDR
   2 H+ + Hmbpp c + NADH → H2O + Isopentenyl diphosphate + NAD+  (cytosol)

3. Decaprenyl synthase, EC 2.5.1.91
   Farnesyl diphosphate + 7 Isopentenyl diphosphate → All trans Decaprenyl diphosphate + 7 Diphosphate  (cytosol)
   Genes: k79_2_19 or k79_97_77
   Rhea 27802, 27803; KEGG R09249; MetaNetX MNXR97778

4. Undecaprenyl-diphosphate synthase
   All trans Decaprenyl diphosphate + Isopentenyl diphosphate + H+ → Diphosphate + Undecaprenyl diphosphate  (cytosol)
   Genes: k79_2_19
   MetaNetX MNXR105052

5. IPDPUDCT
   Geranylgeranyl diphosphate + 7 Isopentenyl diphosphate + H+ → 7 Diphosphate + Undecaprenyl diphosphate  (cytosol)
   Genes: k79_2_19

6. 2C-methyl-D-erythritol 2,4 cyclodiphosphate dehydratase
   2-C-methyl-D-erythritol 2,4-cyclodiphosphate + H+ → 1-hydroxy-2-methyl-2-(E)-butenyl 4-diphosphate + H2O  (cytosol)
   Genes: k79_78_90
   MetaNetX MNXR101447

Genes: k79_2_19, k79_97_77, k79_78_90

Subsystem: Polyprenyl Metabolism